One subsystem of Pichia pastoris (DTUBiobuilder-2021/Pheast), a genome-scale metabolic model of Komagataella pastoris: 3 reactions and 2 genes.

1. Peroxisomal adenine nucleotide transporter
   ATP_C10H16N5O13P3 [cytosol] + H+_H [peroxisome] + ADP_C10H15N5O10P2 [peroxisome] <-> ADP_C10H15N5O10P2 [cytosol] + H+_H [cytosol] + ATP_C10H16N5O13P3 [peroxisome]
   Genes: PAS_chr4_0347 or PAS_chr4_0122

2. Peroxisomal adenine nucleotide transporter
   ATP_C10H16N5O13P3 [cytosol] + H+_H [peroxisome] + AMP_C10H14N5O7P [peroxisome] <-> H+_H [cytosol] + AMP_C10H14N5O7P [cytosol] + ATP_C10H16N5O13P3 [peroxisome]
   Genes: PAS_chr4_0347 or PAS_chr4_0122

3. Formaldehyde peroxisomal transport
   Formaldehyde_CH2O [peroxisome] -> Formaldehyde_CH2O [cytosol]

Subsystem: Peroxisomal  transport